Biosynthesis of secondary metabolites - Lysobacter helvus (part 2 of 2)
KEGG pathway lhx01110
Organism: Lysobacter helvus (Prokaryotes > Bacteria > other Gammaproteobacteria > Lysobacter)
Derived from the reference map by orthology, which does not show that the pathway is active here.

Further reactions
* Oxaloacetate <=> Phosphoenolpyruvate. GTP + Oxaloacetate <=> GDP + Phosphoenolpyruvate + CO2 (R00431, EC 4.1.1.32). Catalysed by phosphoenolpyruvate carboxykinase (GTP): pckG (LYSHEL_18060).
* Oxaloacetate <=> Phosphoenolpyruvate. ITP + Oxaloacetate <=> IDP + Phosphoenolpyruvate + CO2 (R00726, EC 4.1.1.32). Catalysed by phosphoenolpyruvate carboxykinase (GTP): pckG.
* L-Tyrosine <=> 3-(4-Hydroxyphenyl)pyruvate. L-Tyrosine + 2-Oxoglutarate <=> 3-(4-Hydroxyphenyl)pyruvate + L-Glutamate (R00734, EC 2.6.1.1, 2.6.1.9). Catalysed by aspartate aminotransferase: LYSHEL_04670; histidinol-phosphate aminotransferase: hisC, hisC2.
* Dimethylallyl diphosphate <=> tRNA containing 6-isopentenyladenosine. Dimethylallyl diphosphate + tRNA adenine <=> Diphosphate + tRNA containing 6-isopentenyladenosine (R01122, EC 2.5.1.75). Catalysed by tRNA dimethylallyltransferase: miaA (LYSHEL_03550).
* Dimethylallyl diphosphate <=> 1-Hydroxy-2-methyl-2-butenyl 4-diphosphate. Dimethylallyl diphosphate + 2 Oxidized ferredoxin + H2O <=> 1-Hydroxy-2-methyl-2-butenyl 4-diphosphate + 2 Reduced ferredoxin + 2 H+ (R08210, EC 1.17.7.4). Catalysed by 4-hydroxy-3-methylbut-2-en-1-yl diphosphate reductase: ispH.
* Menaquinone <=> Menaquinol. Menaquinone + H+ + NADH <=> Menaquinol + NAD+ (R02964, EC 1.6.5.2). Catalysed by NAD(P)H dehydrogenase (quinone): LYSHEL_05340.
* Phylloquinol <=> Phylloquinone. Phylloquinone + NADH + H+ <=> Phylloquinol + NAD+ (R03816, EC 1.6.5.2). Catalysed by NAD(P)H dehydrogenase (quinone): LYSHEL_05340.
* L-Valine <=> 3-Methyl-2-oxobutanoic acid. L-Valine + Pyruvate <=> 3-Methyl-2-oxobutanoic acid + L-Alanine (R01215, EC 2.6.1.66). Catalysed by alanine-synthesizing transaminase: aspC (LYSHEL_14730).
* L-Valine <=> 3-Methyl-2-oxobutanoic acid. L-Valine + H2O + NAD+ <=> 3-Methyl-2-oxobutanoic acid + Ammonia + NADH + H+ (R01434, EC 1.4.1.9). Catalysed by leucine dehydrogenase: leu (LYSHEL_00770).
* L-Isoleucine <=> (S)-3-Methyl-2-oxopentanoic acid. L-Isoleucine + NAD+ + H2O <=> (S)-3-Methyl-2-oxopentanoic acid + Ammonia + NADH + H+ (R02196, EC 1.4.1.9). Catalysed by leucine dehydrogenase: leu.
* 2-Oxoglutarate <=> Succinyl-CoA. 2-Oxoglutarate + CoA + NAD+ <=> Succinyl-CoA + CO2 + NADH + H+ (R08549, EC 1.2.1.105). Catalysed by 2-oxoglutarate dehydrogenase E1 component: sucA (LYSHEL_30400); dihydrolipoyl dehydrogenase: lpdA, ldp; 2-oxoglutarate dehydrogenase E2 component (dihydrolipoamide succinyltransferase): sucB (LYSHEL_30410).
* L-Glutamate <=> N-Acetyl-L-glutamate. Acetyl-CoA + L-Glutamate <=> CoA + N-Acetyl-L-glutamate (R00259, EC 2.3.1.1). Catalysed by bifunctional N-acetylglutamate synthase/kinase: argB (LYSHEL_01230).
* N-Acetyl-L-glutamate <=> N-Acetyl-L-glutamate 5-phosphate. ATP + N-Acetyl-L-glutamate <=> ADP + N-Acetyl-L-glutamate 5-phosphate (R02649, EC 2.7.2.8). Catalysed by bifunctional N-acetylglutamate synthase/kinase: argB.
* Uroporphyrinogen I <=> Coproporphyrinogen I. Uroporphyrinogen I <=> Coproporphyrinogen I + 4 CO2 (R04972, EC 4.1.1.37). Catalysed by uroporphyrinogen decarboxylase: hemE.
* Heme <=> Heme O. Heme + H2O + trans,trans-Farnesyl diphosphate <=> Heme O + Diphosphate (R07411, EC 2.5.1.141). Catalysed by heme o synthase: cyoE (LYSHEL_14320).
* Heme O <=> Heme A. Heme O + H2O + 2 Acceptor <=> Heme A + 2 Reduced acceptor (R07412, EC 1.17.99.9). Catalysed by heme a synthase: LYSHEL_14310.
* 3-Phospho-D-glycerate <=> 3-Phospho-D-glyceroyl phosphate. ATP + 3-Phospho-D-glycerate <=> ADP + 3-Phospho-D-glyceroyl phosphate (R01512, EC 2.7.2.3). Catalysed by phosphoglycerate kinase: pgk (LYSHEL_06170).
* 3-Phospho-D-glycerate <=> 3-Phosphonooxypyruvate. 3-Phospho-D-glycerate + NAD+ <=> 3-Phosphonooxypyruvate + NADH + H+ (R01513, EC 1.1.1.95). Catalysed by D-3-phosphoglycerate dehydrogenase / 2-oxoglutarate reductase: LYSHEL_04480.
* L-Serine <=> Pyruvate. L-Serine <=> Pyruvate + Ammonia (R00220, EC 4.3.1.17, 4.3.1.19). Catalysed by L-serine dehydratase: sdaA (LYSHEL_18270); threonine dehydratase: ilvA (LYSHEL_12220).
* O-Phospho-L-serine <=> 3-Phosphonooxypyruvate. O-Phospho-L-serine + 2-Oxoglutarate <=> 3-Phosphonooxypyruvate + L-Glutamate (R04173, EC 2.6.1.52). Catalysed by phosphoserine aminotransferase: serC (LYSHEL_27470).
* L-Serine <=> L-Cysteine. L-Serine + Hydrogen sulfide <=> L-Cysteine + H2O (R00891, EC 4.2.1.22). Catalysed by cystathionine beta-synthase: cysB (LYSHEL_08850).
* L-Serine <=> L-Cystathionine. L-Serine + L-Homocysteine <=> L-Cystathionine + H2O (R01290, EC 4.2.1.22). Catalysed by cystathionine beta-synthase: cysB.
* L-Cystathionine <=> L-Cysteine. L-Cystathionine + H2O <=> L-Cysteine + Ammonia + 2-Oxobutanoate (R01001, EC 4.4.1.1). Catalysed by cystathionine gamma-lyase: metB_1 (LYSHEL_08840).
* L-Homocysteine <=> L-Methionine. 5-Methyltetrahydrofolate + L-Homocysteine <=> Tetrahydrofolate + L-Methionine (R00946, EC 2.1.1.13). Catalysed by 5-methyltetrahydrofolate--homocysteine methyltransferase: metH1 (LYSHEL_30230), metH2 (LYSHEL_30240).
* 2-Oxo-5-methylthiopentanoic acid <=> Homomethionine. 2-Oxo-5-methylthiopentanoic acid + L-Amino acid <=> Homomethionine + 2-Oxo acid (R08622, EC 2.6.1.-). Catalysed by branched-chain amino acid aminotransferase: ilvE.
* 2-Phospho-D-glycerate <=> Phosphoenolpyruvate. 2-Phospho-D-glycerate <=> Phosphoenolpyruvate + H2O (R00658, EC 4.2.1.11). Catalysed by enolase 1/2/3: eno (LYSHEL_03750).
* 2-Phospho-D-glycerate <=> 3-Phospho-D-glycerate (R01518, EC 5.4.2.12). Catalysed by 2,3-bisphosphoglycerate-independent phosphoglycerate mutase: gpmI (LYSHEL_14150).
* Ammonia <=> L-Glutamine. L-Glutamine + H2O <=> L-Glutamate + Ammonia (R00256, EC 6.3.5.5). Catalysed by carbamoyl-phosphate synthase large subunit: carB; carbamoyl-phosphate synthase small subunit: carA.
* L-Proline <=> (S)-1-Pyrroline-5-carboxylate. L-Proline + NAD+ <=> (S)-1-Pyrroline-5-carboxylate + NADH + H+ (R01248, EC 1.5.1.2). Catalysed by pyrroline-5-carboxylate reductase: proC (LYSHEL_18400).
* L-Proline <=> (S)-1-Pyrroline-5-carboxylate. L-Proline + NADP+ <=> (S)-1-Pyrroline-5-carboxylate + NADPH + H+ (R01251, EC 1.5.1.2). Catalysed by pyrroline-5-carboxylate reductase: proC.
* L-Proline <=> (S)-1-Pyrroline-5-carboxylate. L-Proline + Quinone <=> (S)-1-Pyrroline-5-carboxylate + Hydroquinone (R01253, EC 1.5.5.2). Catalysed by RHH-type transcriptional regulator, proline utilization regulon repressor / proline dehydrogenase / delta 1-pyrroline-5-carboxylate dehydrogenase: putA (LYSHEL_14210).
* Links Triacylglycerol and 1,2-Diacyl-sn-glycerol. Triacylglycerol + H2O <=> 1,2-Diacyl-sn-glycerol + Fatty acid (R02250, EC 3.1.1.3). Catalysed by triacylglycerol lipase: LYSHEL_19670.
* CDP-diacylglycerol <=> Phosphatidylserine. CDP-diacylglycerol + L-Serine <=> CMP + Phosphatidylserine (R01800, EC 2.7.8.8). Catalysed by CDP-diacylglycerol---serine O-phosphatidyltransferase: pssA_1 (LYSHEL_08570), pssA_2 (LYSHEL_24970).
* Phosphatidylserine <=> Phosphatidylethanolamine. Phosphatidylserine <=> Phosphatidylethanolamine + CO2 (R02055, EC 4.1.1.65). Catalysed by phosphatidylserine decarboxylase: psd (LYSHEL_24140).
* Phosphatidate <=> CDP-diacylglycerol. CTP + Phosphatidate <=> Diphosphate + CDP-diacylglycerol (R01799, EC 2.7.7.41). Catalysed by phosphatidate cytidylyltransferase: cdsA (LYSHEL_21300).
* Phosphatidate <=> 1-Acyl-sn-glycerol 3-phosphate. Phosphatidate + CoA <=> 1-Acyl-sn-glycerol 3-phosphate + Acyl-CoA (R02241, EC 2.3.1.51). Catalysed by 1-acyl-sn-glycerol-3-phosphate acyltransferase: plsC (LYSHEL_07520).
* 1,2-Diacyl-sn-glycerol <=> Phosphatidate. ATP + 1,2-Diacyl-sn-glycerol <=> ADP + Phosphatidate (R02240, EC 2.7.1.107). Catalysed by diacylglycerol kinase (ATP): dgkA (LYSHEL_05930).
* Links Triacylglycerol and 1,2-Diacyl-sn-glycerol. Triacylglycerol + CoA <=> 1,2-Diacyl-sn-glycerol + Acyl-CoA (R02251, EC 2.3.1.20). Catalysed by wax synthase / diacylglycerol O-acyltransferase: LYSHEL_29840.
* Phosphatidylethanolamine <=> Phosphatidyl-N-methylethanolamine. S-Adenosyl-L-methionine + Phosphatidylethanolamine <=> S-Adenosyl-L-homocysteine + Phosphatidyl-N-methylethanolamine (R02056, EC 2.1.1.17). Catalysed by phosphatidylethanolamine/phosphatidyl-N-methylethanolamine N-methyltransferase: LYSHEL_03040.
* Phosphatidyl-N-methylethanolamine <=> Phosphatidyl-N-dimethylethanolamine. S-Adenosyl-L-methionine + Phosphatidyl-N-methylethanolamine <=> S-Adenosyl-L-homocysteine + Phosphatidyl-N-dimethylethanolamine (R03424, EC 2.1.1.71). Catalysed by phosphatidylethanolamine/phosphatidyl-N-methylethanolamine N-methyltransferase: LYSHEL_03040.
* Phosphatidyl-N-dimethylethanolamine <=> Phosphatidylcholine. S-Adenosyl-L-methionine + Phosphatidyl-N-dimethylethanolamine <=> S-Adenosyl-L-homocysteine + Phosphatidylcholine (R01320, EC 2.1.1.71). Catalysed by phosphatidylethanolamine/phosphatidyl-N-methylethanolamine N-methyltransferase: LYSHEL_03040.
* ADP <=> ATP. ATP + NDP <=> ADP + Nucleoside triphosphate (R00331, EC 2.7.4.6). Catalysed by nucleoside-diphosphate kinase: ndk (LYSHEL_28110).
* N-Acetyl-L-glutamate 5-semialdehyde <=> N-Acetyl-L-glutamate 5-phosphate. N-Acetyl-L-glutamate 5-semialdehyde + Orthophosphate + NADP+ <=> N-Acetyl-L-glutamate 5-phosphate + NADPH + H+ (R03443, EC 1.2.1.38). Catalysed by N-acetyl-gamma-glutamyl-phosphate reductase: argC (LYSHEL_01210).
* L-Ornithine <=> Putrescine. L-Ornithine <=> Putrescine + CO2 (R00670, EC 4.1.1.17). Catalysed by ornithine decarboxylase: LYSHEL_29620.
* S-Adenosylmethioninamine + Putrescine <=> Spermidine. S-Adenosylmethioninamine + Putrescine <=> 5'-Methylthioadenosine + Spermidine (R01920, EC 2.5.1.16). Catalysed by spermidine synthase: speE1 (LYSHEL_09840), speE (LYSHEL_13920).
* sn-Glycerol 3-phosphate <=> Glycerone phosphate. sn-Glycerol 3-phosphate + NAD+ <=> Glycerone phosphate + NADH + H+ (R00842, EC 1.1.1.94). Catalysed by glycerol-3-phosphate dehydrogenase (NAD(P)+): gpsA (LYSHEL_11240).
* sn-Glycerol 3-phosphate <=> Glycerone phosphate. sn-Glycerol 3-phosphate + NADP+ <=> Glycerone phosphate + NADPH + H+ (R00844, EC 1.1.1.94). Catalysed by glycerol-3-phosphate dehydrogenase (NAD(P)+): gpsA.
* sn-Glycerol 3-phosphate <=> 1-Acyl-sn-glycerol 3-phosphate. sn-Glycerol 3-phosphate + Acyl-CoA <=> 1-Acyl-sn-glycerol 3-phosphate + CoA (R00851, EC 2.3.1.15). Catalysed by glycerol-3-phosphate O-acyltransferase: plsB (LYSHEL_11990).
* D-Ribulose 5-phosphate <=> D-Xylulose 5-phosphate (R01529, EC 5.1.3.1). Catalysed by ribulose-phosphate 3-epimerase: rpe (LYSHEL_09140).
* 2-Polyprenyl-6-methoxyphenol <=> 2-Polyprenyl-6-methoxy-1,4-benzoquinone. 2-Polyprenyl-6-methoxyphenol + Oxygen <=> 2-Polyprenyl-6-methoxy-1,4-benzoquinone + H2O (R08773, EC 1.14.13.-). Catalysed by 2-octaprenyl-6-methoxyphenol hydroxylase: ubiH.
* 2-Polyprenyl-6-methoxy-1,4-benzoquinone <=> 2-Polyprenyl-3-methyl-6-methoxy-1,4-benzoquinone. 2-Polyprenyl-6-methoxy-1,4-benzoquinone + S-Adenosyl-L-methionine <=> 2-Polyprenyl-3-methyl-6-methoxy-1,4-benzoquinone + S-Adenosyl-L-homocysteine (R08774). Catalysed by demethylmenaquinone methyltransferase / 2-methoxy-6-polyprenyl-1,4-benzoquinol methylase: ubiE.
* 2-Polyprenyl-3-methyl-6-methoxy-1,4-benzoquinone <=> 2-Polyprenyl-3-methyl-5-hydroxy-6-methoxy-1,4-benzoquinone. 2-Polyprenyl-3-methyl-6-methoxy-1,4-benzoquinone + Reduced acceptor + Oxygen <=> 2-Polyprenyl-3-methyl-5-hydroxy-6-methoxy-1,4-benzoquinone + Acceptor + H2O (R08775, EC 1.14.13.-). Catalysed by 3-demethoxyubiquinol 3-hydroxylase: visC; 3-demethoxyubiquinol 3-hydroxylase: coq7.
* D-Fructose 6-phosphate <=> D-Fructose 1,6-bisphosphate. ATP + D-Fructose 6-phosphate <=> ADP + D-Fructose 1,6-bisphosphate (R00756, EC 2.7.1.11). Catalysed by ATP-dependent phosphofructokinase / diphosphate-dependent phosphofructokinase: pfkA (LYSHEL_16910).
* D-Fructose 1,6-bisphosphate <=> Glycerone phosphate + D-Glyceraldehyde 3-phosphate (R01068, EC 4.1.2.13). Catalysed by fructose-bisphosphate aldolase, class I: LYSHEL_06120.
* D-Glyceraldehyde 3-phosphate <=> Glycerone phosphate (R01015, EC 5.3.1.1). Catalysed by triosephosphate isomerase (TIM): tpiA (LYSHEL_25060).
* D-Glyceraldehyde 3-phosphate <=> 3-Phospho-D-glyceroyl phosphate. D-Glyceraldehyde 3-phosphate + Orthophosphate + NAD+ <=> 3-Phospho-D-glyceroyl phosphate + NADH + H+ (R01061, EC 1.2.1.12). Catalysed by glyceraldehyde 3-phosphate dehydrogenase (phosphorylating): gapA (LYSHEL_17510).
* D-Glyceraldehyde 3-phosphate + D-Fructose 6-phosphate <=> D-Erythrose 4-phosphate + D-Xylulose 5-phosphate. D-Fructose 6-phosphate + D-Glyceraldehyde 3-phosphate <=> D-Erythrose 4-phosphate + D-Xylulose 5-phosphate (R01067, EC 2.2.1.1). Catalysed by transketolase: tktA (LYSHEL_17440).
* D-Glyceraldehyde 3-phosphate + Sedoheptulose 7-phosphate <=> D-Xylulose 5-phosphate + D-Ribose 5-phosphate. Sedoheptulose 7-phosphate + D-Glyceraldehyde 3-phosphate <=> D-Ribose 5-phosphate + D-Xylulose 5-phosphate (R01641, EC 2.2.1.1). Catalysed by transketolase: tktA.
* D-Ribose 5-phosphate <=> 5-Phospho-alpha-D-ribose 1-diphosphate. ATP + D-Ribose 5-phosphate <=> AMP + 5-Phospho-alpha-D-ribose 1-diphosphate (R01049, EC 2.7.6.1). Catalysed by ribose-phosphate pyrophosphokinase: prs (LYSHEL_05210).
* D-Ribose 5-phosphate <=> D-Ribulose 5-phosphate (R01056, EC 5.3.1.6). Catalysed by ribose 5-phosphate isomerase A: rpiA (LYSHEL_17070).
* D-Fructose 6-phosphate <=> D-Fructose 1,6-bisphosphate. D-Fructose 1,6-bisphosphate + H2O <=> D-Fructose 6-phosphate + Orthophosphate (R00762, EC 3.1.3.11). Catalysed by fructose-1,6-bisphosphatase I: fbp (LYSHEL_12250).
* D-Fructose 6-phosphate <=> D-Fructose 1,6-bisphosphate. Diphosphate + D-Fructose 6-phosphate <=> Orthophosphate + D-Fructose 1,6-bisphosphate (R00764, EC 2.7.1.90). Catalysed by ATP-dependent phosphofructokinase / diphosphate-dependent phosphofructokinase: pfkA.
* 2-Oxoadipate <=> Glutaryl-CoA. 2-Oxoadipate + CoA + NAD+ <=> Glutaryl-CoA + CO2 + NADH + H+ (R01933, EC 1.2.1.-). Catalysed by dihydrolipoyl dehydrogenase: lpdA, ldp; 2-oxoglutarate dehydrogenase E2 component (dihydrolipoamide succinyltransferase): sucB.
* Glutaryl-CoA <=> Crotonoyl-CoA. Glutaryl-CoA + Electron-transferring flavoprotein <=> Crotonoyl-CoA + Reduced electron-transferring flavoprotein + CO2 (R02488, EC 1.3.8.6). Catalysed by glutaryl-CoA dehydrogenase: gcdH (LYSHEL_24680).
* Indole <=> L-Tryptophan. L-Serine + Indole <=> L-Tryptophan + H2O (R00674, EC 4.2.1.20). Catalysed by tryptophan synthase alpha chain: trpA; tryptophan synthase beta chain: trpB.
* S-Adenosyl-L-methionine <=> S-Adenosylmethioninamine. S-Adenosyl-L-methionine + H+ <=> S-Adenosylmethioninamine + CO2 (R00178, EC 4.1.1.50). Catalysed by S-adenosylmethionine decarboxylase: speD (LYSHEL_08990).
* L-Arginine <=> Urea + L-Ornithine. L-Arginine + H2O <=> L-Ornithine + Urea (R00551, EC 3.5.3.1). Catalysed by arginase: argI (LYSHEL_09400).
* L-Arginine <=> Agmatine. L-Arginine <=> Agmatine + CO2 (R00566, EC 4.1.1.19). Catalysed by arginine decarboxylase: ldcC (LYSHEL_29560), adi (LYSHEL_29570); arginine decarboxylase: speA (LYSHEL_13930).
* Isocitrate <=> 2-Oxoglutarate. Isocitrate + NAD+ <=> 2-Oxoglutarate + CO2 + NADH + H+ (R00709, EC 1.1.1.41). Catalysed by isocitrate dehydrogenase (NAD+): icd_1 (LYSHEL_02780).
* Isocitrate <=> Oxalosuccinate. Isocitrate + NADP+ <=> Oxalosuccinate + NADPH + H+ (R01899, EC 1.1.1.42). Catalysed by isocitrate dehydrogenase: icd_2 (LYSHEL_12620).
* Oxalosuccinate <=> 2-Oxoglutarate. Oxalosuccinate <=> 2-Oxoglutarate + CO2 (R00268, EC 1.1.1.42). Catalysed by isocitrate dehydrogenase: icd_2.
* (S)-Malate <=> Fumarate. (S)-Malate <=> Fumarate + H2O (R01082, EC 4.2.1.2). Catalysed by fumarate hydratase, class I: fumB (LYSHEL_24550); fumarate hydratase, class II: fumC (LYSHEL_30350).
* D-Glucose 1-phosphate <=> alpha-D-Glucose 6-phosphate (R00959, EC 5.4.2.2). Catalysed by phosphomannomutase / phosphoglucomutase: LYSHEL_14020.
* alpha-D-Glucose 6-phosphate <=> beta-D-Glucose 6-phosphate (R02739, EC 5.3.1.9). Catalysed by glucose-6-phosphate isomerase: pgi (LYSHEL_23910).
* beta-D-Glucose 6-phosphate <=> D-Glucono-1,5-lactone 6-phosphate. beta-D-Glucose 6-phosphate + NADP+ <=> D-Glucono-1,5-lactone 6-phosphate + NADPH + H+ (R02736, EC 1.1.1.363, 1.1.1.49). Catalysed by glucose-6-phosphate 1-dehydrogenase: zwf (LYSHEL_22790).
* D-Glucono-1,5-lactone 6-phosphate <=> 6-Phospho-D-gluconate. D-Glucono-1,5-lactone 6-phosphate + H2O <=> 6-Phospho-D-gluconate (R02035, EC 3.1.1.31). Catalysed by 6-phosphogluconolactonase: LYSHEL_22800.
* beta-D-Glucose 6-phosphate <=> D-Glucono-1,5-lactone 6-phosphate. beta-D-Glucose 6-phosphate + NAD+ <=> D-Glucono-1,5-lactone 6-phosphate + NADH + H+ (R10907, EC 1.1.1.363). Catalysed by glucose-6-phosphate 1-dehydrogenase: zwf.
* alpha-D-Glucose 6-phosphate <=> beta-D-Fructose 6-phosphate (R02740, EC 5.3.1.9). Catalysed by glucose-6-phosphate isomerase: pgi.
* alpha-D-Glucose 6-phosphate <=> D-Fructose 6-phosphate (R13199, EC 5.3.1.9). Catalysed by glucose-6-phosphate isomerase: pgi.
* D-Glucose 1-phosphate <=> D-Glucose 6-phosphate (R08639, EC 5.4.2.2). Catalysed by phosphomannomutase / phosphoglucomutase: LYSHEL_14020.
* D-Glucose 6-phosphate <=> D-Glucose. ATP + D-Glucose <=> ADP + D-Glucose 6-phosphate (R00299, EC 2.7.1.2). Catalysed by glucokinase: glk (LYSHEL_22820).
* D-Glucose 6-phosphate <=> D-Fructose 6-phosphate (R00771, EC 5.3.1.9). Catalysed by glucose-6-phosphate isomerase: pgi.
* 1D-myo-Inositol 3-phosphate <=> myo-Inositol. 1D-myo-Inositol 3-phosphate + H2O <=> myo-Inositol + Orthophosphate (R01187, EC 3.1.3.25). Catalysed by myo-inositol-1(or 4)-monophosphatase: suhB (LYSHEL_20630).
* L-Homoserine <=> O-Succinyl-L-homoserine. Succinyl-CoA + L-Homoserine <=> CoA + O-Succinyl-L-homoserine (R01777, EC 2.3.1.46). Catalysed by homoserine O-acetyltransferase/O-succinyltransferase: metA (LYSHEL_18230), metX (LYSHEL_30860).
* O-Succinyl-L-homoserine <=> Succinate + L-Cystathionine. O-Succinyl-L-homoserine + L-Cysteine <=> L-Cystathionine + Succinate (R03260, EC 2.5.1.48). Catalysed by cystathionine gamma-synthase: metB_2 (LYSHEL_18240).
* Succinate <=> Succinyl-CoA. ATP + Succinate + CoA <=> ADP + Orthophosphate + Succinyl-CoA (R00405, EC 6.2.1.5). Catalysed by succinyl-CoA synthetase alpha subunit: sucD (LYSHEL_07600); succinyl-CoA synthetase beta subunit: sucC (LYSHEL_07610).
* Succinate <=> Fumarate. Quinone + Succinate <=> Hydroquinone + Fumarate (R02164, EC 1.3.5.1). Catalysed by succinate dehydrogenase flavoprotein subunit: sdhA (LYSHEL_24770); succinate dehydrogenase iron-sulfur subunit: sdhB (LYSHEL_24780); succinate dehydrogenase cytochrome b subunit: sdhC (LYSHEL_24750); succinate dehydrogenase membrane anchor subunit: sdhD (LYSHEL_24760).
* L-Threonine <=> Glycine. L-Threonine <=> Glycine + Acetaldehyde (R00751, EC 4.1.2.48). Catalysed by threonine aldolase: LYSHEL_15310.
* L-Threonine <=> 2-Oxobutanoate. L-Threonine <=> 2-Oxobutanoate + Ammonia (R00996, EC 4.3.1.19). Catalysed by threonine dehydratase: ilvA.
* beta-Citronellol <=> (R)-(+)-Citronellal. beta-Citronellol + NAD+ <=> (R)-(+)-Citronellal + NADH + H+ (R10125, EC 1.1.1.-). Catalysed by citronellol/citronellal dehydrogenase: LYSHEL_16960.
* Penicillin <=> 6-Aminopenicillanate. Penicillin + H2O <=> Carboxylate + 6-Aminopenicillanate (R02170, EC 3.5.1.11). Catalysed by penicillin G amidase: acyII (LYSHEL_21450).
* Fe-coproporphyrin III <=> Coproporphyrin III. Fe-coproporphyrin III + 2 H+ <=> Coproporphyrin III + Fe2+ (R11329, EC 4.99.1.9). Catalysed by protoporphyrin/coproporphyrin ferrochelatase: hemH.
* Aminofructose 6-phosphate <=> Iminoerythrose 4-phosphate. Aminofructose 6-phosphate + D-Ribose 5-phosphate <=> Iminoerythrose 4-phosphate + Sedoheptulose 7-phosphate (R06590, EC 2.2.1.1). Catalysed by transketolase: tktA.
* AMP <=> ADP. ATP + AMP <=> 2 ADP (R00127, EC 2.7.4.3). Catalysed by adenylate kinase: adk (LYSHEL_16920).
* IMP <=> 1-(5'-Phosphoribosyl)-5-formamido-4-imidazolecarboxamide. IMP + H2O <=> 1-(5'-Phosphoribosyl)-5-formamido-4-imidazolecarboxamide (R01127, EC 3.5.4.10). Catalysed by phosphoribosylaminoimidazolecarboxamide formyltransferase / IMP cyclohydrolase: purH (LYSHEL_16420).
* IMP <=> Xanthosine 5'-phosphate. IMP + NAD+ + H2O <=> Xanthosine 5'-phosphate + NADH + H+ (R01130, EC 1.1.1.205). Catalysed by IMP dehydrogenase: guaB (LYSHEL_28260).
* Xanthosine 5'-phosphate <=> Xanthine. Xanthosine 5'-phosphate + Diphosphate <=> Xanthine + 5-Phospho-alpha-D-ribose 1-diphosphate (R02142, EC 2.4.2.8). Catalysed by hypoxanthine phosphoribosyltransferase: hpt (LYSHEL_02100).
* Xanthosine 5'-phosphate <=> Xanthosine. Xanthosine 5'-phosphate + H2O <=> Xanthosine + Orthophosphate (R02719, EC 3.1.3.5). Catalysed by 5'-nucleotidase: LYSHEL_30170; 5'/3'-nucleotidase: surE (LYSHEL_03690).
* L-Asparagine <=> L-Aspartate. L-Asparagine + H2O <=> L-Aspartate + Ammonia (R00485, EC 3.5.1.1). Catalysed by L-asparaginase: aspG (LYSHEL_05360); L-asparaginase / beta-aspartyl-peptidase: ansA (LYSHEL_05950).
* Sulfate <=> Adenylyl sulfate. ATP + Sulfate <=> Diphosphate + Adenylyl sulfate (R00529, EC 2.7.7.4). Catalysed by bifunctional enzyme CysN/CysC: nodQ (LYSHEL_18760); sulfate adenylyltransferase subunit 2: cysD (LYSHEL_18750).
* L-Asparagine <=> L-Aspartate. ATP + L-Aspartate + L-Glutamine + H2O <=> AMP + Diphosphate + L-Asparagine + L-Glutamate (R00578, EC 6.3.5.4). Catalysed by asparagine synthase (glutamine-hydrolysing): LYSHEL_23430, LYSHEL_23440.
* N-Acetylornithine <=> L-Ornithine. N-Acetylornithine + H2O <=> Acetate + L-Ornithine (R00669, EC 3.5.1.16). Catalysed by acetylornithine deacetylase: argE (LYSHEL_01240).
* Ethanol <=> Acetaldehyde. Ethanol + NADP+ <=> Acetaldehyde + NADPH + H+ (R00746, EC 1.1.1.2). Catalysed by alcohol dehydrogenase (NADP+): LYSHEL_22400.
* Ethanol <=> Acetaldehyde. Ethanol + NAD+ <=> Acetaldehyde + NADH + H+ (R00754, EC 1.1.1.1). Catalysed by S-(hydroxymethyl)glutathione dehydrogenase / alcohol dehydrogenase: LYSHEL_14510.
* 5-Phosphoribosylamine <=> 5-Phospho-alpha-D-ribose 1-diphosphate. 5-Phosphoribosylamine + Diphosphate + L-Glutamate <=> L-Glutamine + 5-Phospho-alpha-D-ribose 1-diphosphate + H2O (R01072, EC 2.4.2.14). Catalysed by amidophosphoribosyltransferase: purF (LYSHEL_04440).
* L-Leucine <=> 4-Methyl-2-oxopentanoate. L-Leucine + H2O + NAD+ <=> 4-Methyl-2-oxopentanoate + Ammonia + NADH + H+ (R01088, EC 1.4.1.9). Catalysed by leucine dehydrogenase: leu.
* L-Leucine <=> 4-Methyl-2-oxopentanoate. L-Leucine + 2-Oxoglutarate <=> 4-Methyl-2-oxopentanoate + L-Glutamate (R01090, EC 2.6.1.42). Catalysed by branched-chain amino acid aminotransferase: ilvE.
* beta-D-Glucose <=> beta-D-Glucose 6-phosphate. ATP + beta-D-Glucose <=> ADP + beta-D-Glucose 6-phosphate (R01600, EC 2.7.1.2). Catalysed by glucokinase: glk.
* alpha-D-Glucose <=> alpha-D-Glucose 6-phosphate. ATP + alpha-D-Glucose <=> ADP + alpha-D-Glucose 6-phosphate (R01786, EC 2.7.1.2). Catalysed by glucokinase: glk.
* (S)-3-Hydroxybutanoyl-CoA <=> Acetoacetyl-CoA. (S)-3-Hydroxybutanoyl-CoA + NAD+ <=> Acetoacetyl-CoA + NADH + H+ (R01975, EC 1.1.1.35). Catalysed by 3-hydroxyacyl-CoA dehydrogenase / enoyl-CoA hydratase / 3-hydroxybutyryl-CoA epimerase: fadB_1 (LYSHEL_02240).
* Prunasin <=> Mandelonitrile. Prunasin + H2O <=> Mandelonitrile + D-Glucose (R02558, EC 3.2.1.21). Catalysed by beta-glucosidase: LYSHEL_30590.
* Long-chain alcohol <=> Wax ester. Long-chain acyl-CoA + Long-chain alcohol <=> CoA + Wax ester (R13459, EC 2.3.1.75). Catalysed by wax synthase / diacylglycerol O-acyltransferase: LYSHEL_29840.
* Tropine <=> Tropinone. Tropine + NADP+ <=> Tropinone + NADPH + H+ (R02832, EC 1.1.1.206). Catalysed by tropinone reductase I: trn2 (LYSHEL_10470).
* Prunasin <=> Amygdalin. Prunasin + D-Glucose <=> Amygdalin + H2O (R02985, EC 3.2.1.21). Catalysed by beta-glucosidase: LYSHEL_30590.
* (S)-3-Hydroxybutanoyl-CoA <=> Crotonoyl-CoA. (S)-3-Hydroxybutanoyl-CoA <=> Crotonoyl-CoA + H2O (R03026, EC 4.2.1.150, 4.2.1.17). Catalysed by short-chain-enoyl-CoA hydratase: crt (LYSHEL_23140); 3-hydroxyacyl-CoA dehydrogenase / enoyl-CoA hydratase / 3-hydroxybutyryl-CoA epimerase: fadB_1.
* Links (S)-2-Methylbutanoyl-CoA and CoA. (S)-2-Methylbutanoyl-CoA + Enzyme N6-(dihydrolipoyl)lysine <=> CoA + [Dihydrolipoyllysine-residue (2-methylpropanoyl)transferase] S-(2-methylbutanoyl)dihydrolipoyllysine (R03174, EC 2.3.1.168). Catalysed by 2-oxoisovalerate dehydrogenase E2 component (dihydrolipoyl transacylase): pdhB_2 (LYSHEL_09330).
* 5-Phosphoribosylamine <=> 5'-Phosphoribosylglycinamide. ATP + 5-Phosphoribosylamine + Glycine <=> ADP + Orthophosphate + 5'-Phosphoribosylglycinamide (R04144, EC 6.3.4.13). Catalysed by phosphoribosylamine---glycine ligase: purD (LYSHEL_16410).
* 5'-Phosphoribosylglycinamide <=> 5'-Phosphoribosyl-N-formylglycinamide. 10-Formyltetrahydrofolate + 5'-Phosphoribosylglycinamide <=> Tetrahydrofolate + 5'-Phosphoribosyl-N-formylglycinamide (R04325, EC 2.1.2.2). Catalysed by phosphoribosylglycinamide formyltransferase 1: purN (LYSHEL_18670).
* 5'-Phosphoribosyl-N-formylglycinamide <=> 2-(Formamido)-N1-(5'-phosphoribosyl)acetamidine. ATP + 5'-Phosphoribosyl-N-formylglycinamide + L-Glutamine + H2O <=> ADP + Orthophosphate + 2-(Formamido)-N1-(5'-phosphoribosyl)acetamidine + L-Glutamate (R04463, EC 6.3.5.3). Catalysed by phosphoribosylformylglycinamidine synthase: purL (LYSHEL_08370).
* 2-(Formamido)-N1-(5'-phosphoribosyl)acetamidine <=> Aminoimidazole ribotide. ATP + 2-(Formamido)-N1-(5'-phosphoribosyl)acetamidine <=> ADP + Orthophosphate + Aminoimidazole ribotide (R04208, EC 6.3.3.1). Catalysed by phosphoribosylformylglycinamidine cyclo-ligase: purM (LYSHEL_18680).
* Aminoimidazole ribotide <=> 5-Carboxyamino-1-(5-phospho-D-ribosyl)imidazole. ATP + Aminoimidazole ribotide + HCO3- <=> ADP + Orthophosphate + 5-Carboxyamino-1-(5-phospho-D-ribosyl)imidazole (R07404, EC 6.3.4.18). Catalysed by 5-(carboxyamino)imidazole ribonucleotide synthase: purK (LYSHEL_19970).
* 5-Carboxyamino-1-(5-phospho-D-ribosyl)imidazole <=> 1-(5-Phospho-D-ribosyl)-5-amino-4-imidazolecarboxylate (R07405, EC 5.4.99.18). Catalysed by 5-(carboxyamino)imidazole ribonucleotide mutase: purE (LYSHEL_19960).
* 1-(5-Phospho-D-ribosyl)-5-amino-4-imidazolecarboxylate <=> 1-(5'-Phosphoribosyl)-5-amino-4-(N-succinocarboxamide)-imidazole. ATP + 1-(5-Phospho-D-ribosyl)-5-amino-4-imidazolecarboxylate + L-Aspartate <=> ADP + Orthophosphate + 1-(5'-Phosphoribosyl)-5-amino-4-(N-succinocarboxamide)-imidazole (R04591, EC 6.3.2.6). Catalysed by phosphoribosylaminoimidazole-succinocarboxamide synthase: purC (LYSHEL_09160).
* 1-(5'-Phosphoribosyl)-5-amino-4-(N-succinocarboxamide)-imidazole <=> 1-(5'-Phosphoribosyl)-5-amino-4-imidazolecarboxamide. 1-(5'-Phosphoribosyl)-5-amino-4-(N-succinocarboxamide)-imidazole <=> Fumarate + 1-(5'-Phosphoribosyl)-5-amino-4-imidazolecarboxamide (R04559, EC 4.3.2.2). Catalysed by adenylosuccinate lyase: purB (LYSHEL_30360).
* 1-(5'-Phosphoribosyl)-5-amino-4-imidazolecarboxamide <=> 1-(5'-Phosphoribosyl)-5-formamido-4-imidazolecarboxamide. 10-Formyltetrahydrofolate + 1-(5'-Phosphoribosyl)-5-amino-4-imidazolecarboxamide <=> Tetrahydrofolate + 1-(5'-Phosphoribosyl)-5-formamido-4-imidazolecarboxamide (R04560, EC 2.1.2.3). Catalysed by phosphoribosylaminoimidazolecarboxamide formyltransferase / IMP cyclohydrolase: purH.
* 5'-Phosphoribosylglycinamide <=> 5'-Phosphoribosyl-N-formylglycinamide. Formate + ATP + 5'-Phosphoribosylglycinamide <=> ADP + Orthophosphate + 5'-Phosphoribosyl-N-formylglycinamide (R06974, EC 6.3.1.21). Catalysed by phosphoribosylglycinamide formyltransferase 2: purT (LYSHEL_03140).
* (2S,3S)-3-Hydroxy-2-methylbutanoyl-CoA <=> 2-Methylacetoacetyl-CoA. (2S,3S)-3-Hydroxy-2-methylbutanoyl-CoA + NAD+ <=> 2-Methylacetoacetyl-CoA + NADH + H+ (R04203, EC 1.1.1.35). Catalysed by 3-hydroxyacyl-CoA dehydrogenase / enoyl-CoA hydratase / 3-hydroxybutyryl-CoA epimerase: fadB_1.
* (2S,3S)-3-Hydroxy-2-methylbutanoyl-CoA <=> 2-Methylbut-2-enoyl-CoA. (2S,3S)-3-Hydroxy-2-methylbutanoyl-CoA <=> 2-Methylbut-2-enoyl-CoA + H2O (R04204, EC 4.2.1.17). Catalysed by 3-hydroxyacyl-CoA dehydrogenase / enoyl-CoA hydratase / 3-hydroxybutyryl-CoA epimerase: fadB_1.
* 2-Octaprenyl-6-methoxy-1,4-benzoquinone <=> 2-Octaprenyl-3-methyl-6-methoxy-1,4-benzoquinone. 2-Octaprenyl-6-methoxy-1,4-benzoquinone + S-Adenosyl-L-methionine <=> 2-Octaprenyl-3-methyl-6-methoxy-1,4-benzoquinone + S-Adenosyl-L-homocysteine (R04990). Catalysed by demethylmenaquinone methyltransferase / 2-methoxy-6-polyprenyl-1,4-benzoquinol methylase: ubiE.
* 2-Octaprenyl-3-methyl-5-hydroxy-6-methoxy-1,4-benzoquinone <=> Ubiquinone-8. 2-Octaprenyl-3-methyl-5-hydroxy-6-methoxy-1,4-benzoquinone + S-Adenosyl-L-methionine <=> Ubiquinone-8 + S-Adenosyl-L-homocysteine (R05614, EC 2.1.1.64). Catalysed by 2-polyprenyl-6-hydroxyphenyl methylase / 3-demethylubiquinone-9 3-methyltransferase: ubiG.
* UDP-glucose <=> D-Glucose 1-phosphate. UTP + D-Glucose 1-phosphate <=> Diphosphate + UDP-glucose (R00289, EC 2.7.7.9). Catalysed by UTP--glucose-1-phosphate uridylyltransferase: galU (LYSHEL_28050).
* Sucrose <=> D-Fructose. Sucrose + H2O <=> D-Fructose + D-Glucose (R00801, EC 3.2.1.20). Catalysed by alpha-glucosidase: LYSHEL_21170, aglA (LYSHEL_22900).
* UDP-glucose <=> alpha,alpha'-Trehalose 6-phosphate. UDP-glucose + alpha-D-Glucose 6-phosphate <=> UDP + alpha,alpha'-Trehalose 6-phosphate (R02737, EC 2.4.1.15). Catalysed by trehalose 6-phosphate synthase: ostA (LYSHEL_13580).
* alpha,alpha'-Trehalose 6-phosphate <=> alpha,alpha-Trehalose. alpha,alpha'-Trehalose 6-phosphate + H2O <=> alpha,alpha-Trehalose + Orthophosphate (R02778, EC 3.1.3.12). Catalysed by trehalose 6-phosphate phosphatase: ostB (LYSHEL_13560).
* (S)-3-Methyl-2-oxopentanoic acid + Enzyme N6-(lipoyl)lysine <=> [Dihydrolipoyllysine-residue (2-methylpropanoyl)transferase] S-(2-methylbutanoyl)dihydrolipoyllysine + CO2 (R04225, EC 1.2.4.4). Catalysed by 2-oxoisovalerate dehydrogenase E1 component subunit alpha: pdhA (LYSHEL_09310); 2-oxoisovalerate dehydrogenase E1 component subunit beta: pdhB_1 (LYSHEL_09320); 2-oxoisovalerate dehydrogenase E1 component: LYSHEL_24720.
* Enzyme N6-(dihydrolipoyl)lysine + NAD+ <=> Enzyme N6-(lipoyl)lysine + NADH + H+ (R07618, EC 1.8.1.4). Catalysed by dihydrolipoyl dehydrogenase: lpdA, ldp.

Other genes on the map
* LYSHEL_27950: apolipoprotein acyltransferase [K12251; EC 3.5.1.53]

Modules complete in this genome
* Shikimate pathway, phosphoenolpyruvate + erythrose-4P => chorismate (M00022)
* Tryptophan biosynthesis, chorismate => tryptophan (M00023)
* Riboflavin biosynthesis, plants and bacteria, GTP => riboflavin/FMN/FAD (M00125)
* Histidine biosynthesis, PRPP => histidine (M00026)
* Glyoxylate cycle (M00012)
* Heme biosynthesis, plants and bacteria, glutamate => heme (M00121)
* dTDP-L-Rha biosynthesis, Glc-1P => dTDP-L-Rha (M00793)
